One subsystem of blankName (saracardoso/Metabolic_Models), a genome-scale metabolic model of Homo sapiens: 10 reactions and 13 genes.

1. MAR00806, EC 2.4.1.79
   globotriaosylceramide + UDP-N-acetyl-D-galactosamine => globoside + H+ + UDP  (lysosome)
   Genes: B3GALNT1 Closed in the default model.

2. MAR00801, EC 2.4.1.228
   LacCer pool + UDP-galactose => globotriaosylceramide + H+ + UDP  (cytosol)
   Genes: A4GALT Closed in the default model.

3. MAR00803, EC 3.2.1.22
   globotriaosylceramide + H2O => galactose + LacCer pool  (cytosol)
   Genes: GLA

4. MAR00805, EC 2.4.1.79
   globotriaosylceramide + UDP-N-acetyl-D-galactosamine => globoside + H+ + UDP  (cytosol)
   Genes: B3GALNT1 Closed in the default model.

5. MAR00807, EC 3.2.1.52
   globoside + H2O => globotriaosylceramide + N-acetylgalactosamine  (cytosol)
   Genes: HEXB or HEXD or HEXA

6. MAR00809, EC 2.4.1.-
   globoside + UDP-galactose => galactosylgloboside + H+ + UDP  (cytosol)
   Genes: B3GALT5

7. MAR00812, EC 2.4.99.4
   CMP-N-acetylneuraminate + galactosylgloboside => CMP + monosialylgalactosylgloboside  (cytosol)
   Genes: ST3GAL1 or ST3GAL4 or ST3GAL2

8. MAR00814, EC 2.4.99.8
   monosialylgalactosylgloboside + UDP-N-acetyl-D-galactosamine => H+ + UDP + V3(NeuAc)2-Gb5Cer  (cytosol)
   Genes: ST8SIA1

9. MAR00810, EC 2.4.1.88
   globoside + UDP-N-acetyl-D-galactosamine => H+ + IV3GalNAca-Gb4Cer + UDP  (cytosol)
   Genes: GBGT1 Closed in the default model.

10. MAR00811, EC 3.2.1.49
   H2O + IV3GalNAca-Gb4Cer => globoside + N-acetylgalactosamine  (cytosol)
   Genes: NAGA Closed in the default model.

Genes: A4GALT, GLA, B3GALNT1, HEXB, HEXD, HEXA, B3GALT5, GBGT1, NAGA, ST3GAL1, ST3GAL4, ST3GAL2, ST8SIA1

Subsystem: Glycosphingolipid biosynthesis-globo series